Pyrimidine synthesis in Escherichia coli C 34666
Subsystem of AGORA2 Escherichia coli C 34666, a genome-scale metabolic model of Escherichia coli C 34666, version 2.01. It holds 23 reactions and 22 genes.

reaction | equation | compartment | EC | gene rule | PMID
CBPS: Carbamoyl-Phosphate Synthase (Glutamine-Hydrolysing) | 2 ATP + L-glutamine + H2O + Bicarbonate => 2 ADP + Carbamoyl phosphate + L-glutamate + 2 H+ + phosphate | cytosol | 6.3.5.5 | 1116002.3.629_4.peg or 1116002.3.630_1.peg | -
ASPCT: aspartate carbamoyltransferase | L-aspartate + Carbamoyl phosphate => N-Carbamoyl-L-aspartate + H+ + phosphate | cytosol | 2.1.3.2 | 1116002.3.5336_5.peg | -
DHORTS: Dihydroorotase | (S)-dihydroorotate + H2O <=> N-Carbamoyl-L-aspartate + H+ | cytosol | 3.5.2.3 | 1116002.3.1847_6.peg | -
CTPS2: CTP Synthase (Glutamine) | ATP + L-glutamine + H2O + UTP => ADP + CTP + L-glutamate + 2 H+ + phosphate | cytosol | 6.3.4.2 | 1116002.3.3696_19.peg | -
DHORD2: dihydoorotic acid dehydrogenase (quinone8) | (S)-dihydroorotate + Ubiquinone-8 => Orotate + Ubiquinol-8 | cytosol | 1.3.5.2 | 1116002.3.1577_7.peg | -
OROTPT: Orotidine-5-phosphate pyrophosphate phosphoribosyltransferase | Orotate + 5-Phospho-alpha-D-ribose 1-diphosphate => Orotidine 5-phosphate + Diphosphate | cytosol | 2.4.2.10 | 1116002.3.4678_13.peg | -
OMPDC: Orotidine-5-Phosphate Decarboxylase | H+ + Orotidine 5-phosphate => CO2 + UMP | cytosol | 4.1.1.23 | 1116002.3.2120_14.peg | -
DHORD5: dihydroorotic acid (menaquinone-8) | (S)-dihydroorotate + Menaquinone 8 => Menaquinol 8 + Orotate | cytosol | 1.3.5.2 | 1116002.3.1577_7.peg | -
URIK1: Uridine Kinase (ATP:Uridine) | ATP + Uridine => ADP + H+ + UMP | cytosol | 2.7.1.213, 2.7.1.48 | ECC34666_RS12030 or WP_001295424.1 or (WP_000808373.1 or ECC34666_RS08465) | -
URIK10: cytidine kinase (dCTP:Cytidine) | Cytidine + dCTP => CMP + dCDP + H+ | cytosol | 2.7.1.48 | ECC34666_RS12030 or (ECC34666_RS08465 or WP_000808373.1) | -
URIK11: cytidine kinase (dUTP:Cytidine) | Cytidine + dUTP => CMP + dUDP + H+ | cytosol | 2.7.1.48 | ECC34666_RS12030 or (ECC34666_RS08465 or WP_000808373.1) | -
URIK12: cytidine kinase (dATP:Cytidine) | Cytidine + dATP => CMP + dADP + H+ | cytosol | 2.7.1.48 | ECC34666_RS12030 or (ECC34666_RS08465 or WP_000808373.1) | -
URIK13: cytidine kinase (dGTP:Cytidine) | Cytidine + dGTP => CMP + dGDP + H+ | cytosol | 2.7.1.48 | ECC34666_RS12030 or (WP_000808373.1 or ECC34666_RS08465) | -
URIK14: cytidine kinase (dTTP:Cytidine) | Cytidine + dTTP => CMP + dTDP + H+ | cytosol | 2.7.1.48 | ECC34666_RS12030 or (ECC34666_RS08465 or WP_000808373.1) | -
URIK2: uridine kinase (GTP:Uridine) | GTP + Uridine => GDP + H+ + UMP | cytosol | 2.7.1.48 | ECC34666_RS12030 or WP_001295424.1 or (ECC34666_RS08465 or WP_000808373.1) | -
URIK3: uridine kinase (ITP:Uridine) | ITP(3-) + Uridine => H+ + IDP(3-) + UMP | cytosol | 2.7.1.48 | ECC34666_RS12030 or WP_001295424.1 or (ECC34666_RS08465 or WP_000808373.1) | -
URIK4: uridine kinase (UTP:Uridine) | Uridine + UTP => H+ + UDP + UMP | cytosol | 2.7.1.48 | ECC34666_RS12030 or (ECC34666_RS08465 or WP_000808373.1) | -
URIK5: uridine kinase (dCTP:Uridine) | dCTP + Uridine => dCDP + H+ + UMP | cytosol | 2.7.1.48 | ECC34666_RS12030 or (ECC34666_RS08465 or WP_000808373.1) | -
URIK6: uridine kinase (dUTP:Uridine) | dUTP + Uridine => dUDP + H+ + UMP | cytosol | 2.7.1.48 | ECC34666_RS12030 or (ECC34666_RS08465 or WP_000808373.1) | -
URIK7: uridine kinase (dATP:Uridine) | dATP + Uridine => dADP + H+ + UMP | cytosol | 2.7.1.48 | ECC34666_RS12030 or (WP_000808373.1 or ECC34666_RS08465) | -
URIK8: uridine kinase (dGTP:Uridine) | dGTP + Uridine => dGDP + H+ + UMP | cytosol | 2.7.1.48 | ECC34666_RS12030 or (WP_000808373.1 or ECC34666_RS08465) | -
URIK9: uridine kinase (dTTP:Uridine) | dTTP + Uridine => dTDP + H+ + UMP | cytosol | 2.7.1.48 | ECC34666_RS12030 or (WP_000808373.1 or ECC34666_RS08465) | -
YUMPS: yUMP synthetase | alpha-D-Ribose 5-phosphate + uracil <=> H2O + Pseudouridine 5-phosphate | cytosol | 4.2.1.70 | (ECC34666_RS06495 and ECC34666_RS10810) or ((WP_000079100.1 or ECC34666_RS09405) and (WP_003954563.1 or ECC34666_RS16980) and ECC34666_RS11480 and ECC34666_RS22550 and ECC34666_RS15965 and ECC34666_RS16735) | -